One subsystem of Clostridium_sp__ASF356_SEED_model (gregmedlock/bagm), a genome-scale metabolic model of Clostridium sp. MD294: 4 reactions and 2 genes.
The model file names no subsystems; reactions are grouped by the subsystem or pathway that their identifiers have in BiGG, VMH, KEGG or MetaCyc, so a group may be only a fragment of its pathway.

- H2O + H+ + Cyromazine ⇌ NH3 + N-Cyclopropylammeline in the cytosol_0. rxn04779 (EC 3.5.4.-), encoded by fig|97138.36.peg.866.
- H2O + H+ + N-Cyclopropylammeline ⇌ NH3 + N-Cyclopropylammelide in the cytosol_0. rxn04780 (EC 3.5.4.-), encoded by fig|97138.36.peg.866.
- H2O + H+ + N-Cyclopropylammelide ⇌ Cyanuric acid + Cyclopropylamine in the cytosol_0. rxn04781 (EC 3.5.4.-), encoded by fig|97138.36.peg.866.
- H2O + Biuret ⇌ NH3 + Allophanate in the cytosol_0. biuret amidohydrolase (EC 3.5.1.84), encoded by fig|97138.36.peg.580.

Genes: fig|97138.36.peg.866, fig|97138.36.peg.580

Subsystem: Atrazine degradation